PROTEIN DEGRADATION in an organism or community that the file does not name
Subsystem of reduced_model_S9 (LewisLabUCSD/iCHO3K), a genome-scale metabolic model of an organism or community that the file does not name. It holds 4 reactions and 1 gene.

1. Lipoprotein Lipase (HMR_0013)
   hdl (high-density lipoprotein) → 20 chsterol c + 160 cholesterol ester + hdl-remnant (high-density lipoprotein)  (extracellular space)
   Genes: Lpl

2. Lipoprotein Lipase (HMR_0014)
   ldl (low-density lipoprotein) → 680 chsterol c + 1515 cholesterol ester + ldl-remnant (low-density lipoprotein)  (extracellular space)
   Genes: Lpl

3. Protein Degradation (r1356)
   349 atp c10h12n5o13p3 + 349 h2o + apotransferin → 27 l-argininium(1+) + 45 l-aspartate(1-) + 34 l-asparagine + 17 l-glutamine + 42 l-glutamate(1-) + 61 l-alanine + 349 phosphate + 32 l-proline + 10 l-methionine + 19 l-histidine + 349 adp c10h12n5o10p2 + 41 l-serine + 52 glycine + 30 l-threonine + 40 l-cysteine + 15 l-isoleucine + 65 l-leucine + 58 l-lysinium(1+) + 28 l-phenylalanine + 8 l-tryptophan + 26 l-tyrosine + 48 l-valine  (cytosol)

4. Protein Degradation (r1359)
   43 h2o + 43 atp c10h12n5o13p3 + mitoapo-acp → 3 l-alanine + 3 glycine + l-asparagine + 13 l-aspartate(1-) + 9 l-glutamate(1-) + l-argininium(1+) + 5 l-proline + 43 adp c10h12n5o10p2 + 43 phosphate + 3 l-glutamine + 3 l-serine + l-threonine + l-cysteine + 5 l-methionine + 3 l-phenylalanine + 4 l-tyrosine + 8 l-isoleucine + 10 l-leucine + 7 l-lysinium(1+) + 6 l-valine + l-histidine  (mitochondrion)